Subdoligranulum variabile DSM 15176 (cgj-tang/MAMBO_MCMC_run): Exchange and demand reactions
Organism: Subdoligranulum variabile DSM 15176
117 reactions.

Boundary reactions, extracellular, leaves the system: (S)-propane-1,2-diol; acetaldehyde; L-alanyl-L-aspartate; L-alanyl-L-glutamine; L-alanyl-L-glutamate; L-alanylglycine; L-alanyl-L-histidine; L-alanyl-L-leucine; L-alanyl-L-threonine; Arbutin; butyrate; Cob(II)alamin; Cadmium; carbon dioxide; ethanol; Glycyl-L-asparagine; Glycyl-L-aspartate; Gly-Cys; Glycyl-L-glutamine; Glycyl-L-glutamate; Glycylleucine; Glycyl-L-methionine; Glycylphenylalanine; Glycylproline; Glycyl-L-tyrosine; Hg2+; (R)-lactate; (S)-lactate; Maltohexaose; maltotriose; mannotriose (beta-1,4); D-Methionine; L-methionyl-L-alanine; L-methionine-R-sulfoxide; Ammonium; Nitrate; O2; Salicin; Stachyose; Succinate; Taurine; Urea.
Boundary reactions, extracellular, both ways: meso-2,6-Diaminoheptanedioate; acetate; N-acetyl-D-glucosamine; Adenosylcobalamin; D-alanine; L-alanine; L-arabinose; L-asparagine; L-aspartate(1-); calcium(2+); Cob(I)alamin; cellobiose; L-cysteinylglycine; Chloride; Co2+; Cu2+; L-cysteine; 2-deoxy-D-ribose; Fe2+; Fe3+; Formate; D-Fructose; L-fucose; Fumarate; D-Galactose; D-glucose; L-glutamine; L-glutamate(1-); Glycine; Glycerol 3-phosphate; proton; Water; Hexadecanoate (n-C16:0); L-histidine; Hypoxanthine; L-isoleucine; potassium; Lactose; L-leucine; L-lysinium(1+); Maltose; D-Mannose; Melibiose; L-methionine; L-Methionine Sulfoxide; magnesium; Mn2+; Sodium; Nicotinate; NMN; octadecanoate (n-C18:0); L-phenylalanine; hydrogenphosphate; (R)-Pantothenate; L-proline; Putrescine; Pyridoxal; Raffinose; D-ribose; Riboflavin; L-Rhamnose; L-serine; sulfate; Spermidine; Sucrose; L-threonine; Thymidine; Trehalose; L-tryptophan; tetradecanoate (n-C14:0); L-tyrosine; uracil; L-valine; Zinc.
Boundary reactions, cytosol, leaves the system: Produced biomass.